Organism: Bos taurus
Category: Metabolic
Propagated by homology from PW033808

Description
A triglyceride (TG, triacylglycerol, TAG, or triacylglyceride) is an ester derived from glycerol and three fatty acids. Triglycerides are the main constituents of body fat in humans and other animals, as well as vegetable fat. They are also present in the blood to enable the bidirectional transference of adipose fat and blood glucose from the liver, and are a major component of human skin oils (Wikipedia). De novo biosynthesis of triglycerides is also known as the phosphatidic acid pathway, and it is mainly associated with the liver and adipose tissue. All membrane-localized enzymes are coloured dark green in the image. First, dihydroxyacetone phosphate (or glycerone phosphate) from glycolysis is used by the cytosolic enzyme glycerol-3-phosphate dehydrogenase [NAD(+)] to synthesize sn-glycerol 3-phosphate. Second, the mitochondrial outer membrane enzyme glycerol-3-phosphate acyltransferase esterifies an acyl-group to the sn-1 position of sn-glycerol 3-phosphate to form 1-acyl-sn-glycerol 3-phosphate (lysophosphatidic acid or LPA). The next three steps are localized to the endoplasmic reticulum membrane. The enzyme 1-acyl-sn-glycerol-3-phosphate acyltransferase converts LPA into phosphatidic acid (1,2-diacyl-sn-glycerol 3-phosphate) by esterifying an acyl-group to the sn-2 position of the glycerol backbone. Next, magnesium-dependent phosphatidate phosphatase catalyzes the conversion of phosphatidic acid into diacylglycerol. Last, the enzyme diacylglycerol O-acyltransferase synthesizes triacylglycerol from diacylglycerol and a fatty acyl-CoA.

Reactions and transport
1. NADH + Dihydroxyacetone phosphate + Hydrogen Ion => NAD + Glycerol 3-phosphate; catalysed by Glycerol-3-phosphate dehydrogenase [NAD(+)], cytoplasmic (GPD1)
2. Palmitoleyl-CoA + Glycerol 3-phosphate => Coenzyme A + LPA(16:1(9Z)/0:0); catalysed by Dihydroxyacetone phosphate acyltransferase (GNPAT)
3. Transport: LPA(16:1(9Z)/0:0) [Mitochondrial Outer Membrane] => LPA(16:1(9Z)/0:0) [Endoplasmic Reticulum Membrane]
4. LPA(16:1(9Z)/0:0) + Dihomo-gamma-Linolenoyl-CoA => Coenzyme A + PA(16:1(9Z)/20:3(8Z,11Z,14Z)); catalysed by 1-acyl-sn-glycerol-3-phosphate acyltransferase alpha (AGPAT1)
5. Water + PA(16:1(9Z)/20:3(8Z,11Z,14Z)) => Phosphate + DG(16:1(9Z)/20:3(8Z,11Z,14Z)/0:0); catalysed by Lipin 1 (LPIN1)
6. Nervonoyl-CoA + DG(16:1(9Z)/20:3(8Z,11Z,14Z)/0:0) => Coenzyme A + TG(16:1(9Z)/20:3(8Z,11Z,14Z)/24:1(15Z)); catalysed by Diacylglycerol O-acyltransferase 1 (DGAT1)

Linked pathways
Glycolysis via Dihydroxyacetone phosphate

Proteins
Glycerol-3-phosphate dehydrogenase [NAD(+)], cytoplasmic (GPD1, Q5EA88); Dihydroxyacetone phosphate acyltransferase (GNPAT, A4IF87); Lipin 1 (LPIN1, E1BPE8); Diacylglycerol O-acyltransferase 1 (DGAT1, Q8MK44); 1-acyl-sn-glycerol-3-phosphate acyltransferase alpha (AGPAT1, Q95JH2)

Metabolites
Coenzyme A; DG(16:1(9Z)/20:3(8Z,11Z,14Z)/0:0); Dihomo-gamma-Linolenoyl-CoA; Dihydroxyacetone phosphate; Glycerol 3-phosphate; Hydrogen Ion; LPA(16:1(9Z)/0:0); NAD; NADH; Nervonoyl-CoA; PA(16:1(9Z)/20:3(8Z,11Z,14Z)); Palmitoleyl-CoA; Phosphate; TG(16:1(9Z)/20:3(8Z,11Z,14Z)/24:1(15Z)); Water

References
PMID 8944226

Pathway: De Novo Triacylglycerol Biosynthesis TG(16:1(9Z)/20:3(8Z,11Z,14Z)/24:1(15Z)) (SMP0074468, PW075484)